EMBL GEMs Alistipes obesi: Fatty acid synthesis
Organism: Alistipes obesi
3 reactions and 2 genes.
The model file names no subsystems; reactions are grouped by the subsystem or pathway that their identifiers have in BiGG, VMH, KEGG or MetaCyc, so a group may be only a fragment of its pathway.

- Acetyl-CoA + 23 H+ + 8 Malonyl-CoA + 16 Nicotinamide adenine dinucleotide phosphate - reduced → 8 CO2 + 9 Coenzyme A + 7 H2O + 16 Nicotinamide adenine dinucleotide phosphate + Octadecanoate (n-C18:0) in the cytosol. B-ketoacyl synthetase (octadecanoate) (EC 2.3.1.41), encoded by WP_019131263.1 and fabF.
- Acetyl-CoA + 22 H+ + 8 Malonyl-CoA + 15 Nicotinamide adenine dinucleotide phosphate - reduced → 8 CO2 + 9 Coenzyme A + 7 H2O + 15 Nicotinamide adenine dinucleotide phosphate + Octadecenoate (n-C18:1) in the cytosol. B-ketoacyl synthetase (n-C18:1), encoded by WP_019131263.1 and fabF.
- Acetyl-CoA + 19 H+ + 7 Malonyl-CoA + 13 Nicotinamide adenine dinucleotide phosphate - reduced → 7 CO2 + 8 Coenzyme A + 6 H2O + Hexadecenoate (n-C16:1) + 13 Nicotinamide adenine dinucleotide phosphate in the cytosol. B-ketoacyl synthetase (n-C16:1), encoded by WP_019131263.1 and fabF.